Cholesterol biosynthesis 1 (Bloch pathway) in an organism or community that the file does not name
Subsystem of workspaceTestingODEs20thAug (franciscozorrilla/Chalmers-iGEM2018), a genome-scale metabolic model of an organism or community that the file does not name. It holds 30 reactions.

1. HMR_1440, EC 1.1.1.34
   2 H+ + HMG-CoA + 2 NADPH <-> (R)-mevalonate + CoA + 2 NADP+  (cytosol)

2. HMR_1445, EC 2.7.1.36
   (R)-mevalonate + ATP <-> (R)-5-phosphomevalonate + ADP  (cytosol)

3. HMR_1448, EC 2.7.4.2
   (R)-5-phosphomevalonate + ATP <-> (R)-5-diphosphomevalonate + ADP  (cytosol)

4. HMR_1451, EC 4.1.1.33
   (R)-5-diphosphomevalonate + ATP <-> ADP + CO2 + isopentenyl-pPP + Pi  (cytosol)

5. HMR_1454, EC 5.3.3.2
   isopentenyl-pPP <-> dimethylallyl-PP  (cytosol)

6. HMR_1457, EC 2.5.1.1, 2.5.1.10, 2.5.1.29
   dimethylallyl-PP + isopentenyl-pPP <-> geranyl-PP + PPi  (cytosol)

7. HMR_1460, EC 2.5.1.1, 2.5.1.10, 2.5.1.29
   geranyl-PP + isopentenyl-pPP <-> farnesyl-PP + PPi  (cytosol)

8. Farnesyl-Diphosphate:Farnesyl-Diphosphate Farnesyltransferase, EC 2.5.1.21
   2 farnesyl-PP <-> PPi + presqualene-PP  (cytosol)

9. Presqualene-Diphosphate Diphosphate-Lyase (Reducing, Squalene-Forming), EC 2.5.1.21
   H+ + NADPH + presqualene-PP <-> NADP+ + PPi + squalene  (cytosol)

10. HMR_1470, EC 1.14.13.132
   H+ + NADPH + O2 + squalene <-> H2O + NADP+ + squalene 2,3-oxide  (cytosol)

11. HMR_1473, EC 5.4.99.7
   squalene 2,3-oxide <-> lanosterol  (cytosol)

12. Sterol 14Alpha-Demethylase, EC 1.14.13.70
   H+ + lanosterol + NADPH + O2 <-> 4,4-dimethyl-14alpha-hydroxymethyl-5alpha-cholesta-8,24-dien-3beta-ol + H2O + NADP+  (cytosol)

13. Sterol 14Alpha-Demethylase, EC 1.14.13.70
   4,4-dimethyl-14alpha-hydroxymethyl-5alpha-cholesta-8,24-dien-3beta-ol + H+ + NADPH + O2 <-> 4,4-dimethyl-14alpha-formyl-5alpha-cholesta-8,24-dien-3beta-ol + 2 H2O + NADP+  (cytosol)

14. Sterol 14Alpha-Demethylase, EC 1.14.13.70
   4,4-dimethyl-14alpha-formyl-5alpha-cholesta-8,24-dien-3beta-ol + H+ + NADPH + O2 <-> 4,4-dimethyl-5alpha-cholesta-8,14,24-trien-3beta-ol + formate + H2O + NADP+  (cytosol)

15. HMR_1484, EC 1.3.1.70
   4,4-dimethyl-5alpha-cholesta-8,14,24-trien-3beta-ol + H+ + NADPH <-> 14-demethyllanosterol + NADP+  (cytosol)

16. Methylsterol Monooxygenase, EC 1.14.13.72
   14-demethyllanosterol + H+ + NADPH + O2 <-> 4alpha-hydroxymethyl-4beta-methyl-5alpha-cholesta-8,24-dien-3beta-ol + H2O + NADP+  (cytosol)

17. Methylsterol Monooxygenase, EC 1.14.13.72
   4alpha-hydroxymethyl-4beta-methyl-5alpha-cholesta-8,24-dien-3beta-ol + H+ + NADPH + O2 <-> 4alpha-formyl-4beta-methyl-5alpha-cholesta-8,24-dien-3beta-ol + 2 H2O + NADP+  (cytosol)

18. Methylsterol Monooxygenase, EC 1.14.13.72
   4alpha-formyl-4beta-methyl-5alpha-cholesta-8,24-dien-3beta-ol + H+ + NADPH + O2 <-> 4alpha-carboxy-4beta-methyl-5alpha-cholesta-8,24-dien-3beta-ol + H2O + NADP+  (cytosol)

19. 3Beta-Hydroxysteroid-4Alpha-Carboxylate 3-Dehydrogenase (Decarboxylating), EC 1.1.1.170
   4alpha-carboxy-4beta-methyl-5alpha-cholesta-8,24-dien-3beta-ol + NADP+ <-> 3-keto-4-methylzymosterol + CO2 + H+ + NADPH  (cytosol)

20. HMR_1496, EC 1.1.1.170
   4alpha-carboxy-4beta-methyl-5alpha-cholesta-8,24-dien-3beta-ol + NAD+ <-> 3-keto-4-methylzymosterol + CO2 + H+ + NADH  (cytosol)

21. 3Beta-Hydroxysteroid 3-Dehydrogenase, EC 1.1.1.270
   3-keto-4-methylzymosterol + H+ + NADPH <-> 4alpha-methylzymosterol + NADP+  (cytosol)

22. Methylsterol Monooxygenase, EC 1.14.13.72
   4alpha-methylzymosterol + H+ + NADPH + O2 <-> 4alpha-hydroxymethyl-5alpha-cholesta-8,24-dien-3beta-ol + H2O + NADP+  (cytosol)

23. Methylsterol Monooxygenase, EC 1.14.13.72
   4alpha-hydroxymethyl-5alpha-cholesta-8,24-dien-3beta-ol + H+ + NADPH + O2 <-> 4alpha-formyl-5alpha-cholesta-8,24-dien-3beta-ol + 2 H2O + NADP+  (cytosol)

24. Methylsterol Monooxygenase, EC 1.14.13.72
   4alpha-formyl-5alpha-cholesta-8,24-dien-3beta-ol + H+ + NADPH + O2 <-> 4alpha-carboxy-5alpha-cholesta-8,24-dien-3beta-ol + H2O + NADP+  (cytosol)

25. 3Beta-Hydroxysteroid-4Alpha-Carboxylate 3-Dehydrogenase (Decarboxylating), EC 1.1.1.170
   4alpha-carboxy-5alpha-cholesta-8,24-dien-3beta-ol + NADP+ <-> 5alpha-cholesta-8,24-dien-3-one + CO2 + H+ + NADPH  (cytosol)

26. 3Beta-Hydroxysteroid 3-Dehydrogenase, EC 1.1.1.270
   5alpha-cholesta-8,24-dien-3-one + H+ + NADPH <-> NADP+ + zymosterol  (cytosol)

27. HMR_1512, EC 5.3.3.5
   zymosterol <-> 5alpha-cholesta-7,24-dien-3beta-ol  (cytosol)

28. HMR 1516, EC 1.14.21.6
   5alpha-cholesta-7,24-dien-3beta-ol + H+ + NADPH + O2 <-> 7-dehydrodesmosterol + 2 H2O + NADP+  (cytosol)

29. HMR_1519, EC 1.3.1.21
   7-dehydrodesmosterol + H+ + NADPH <-> desmosterol + NADP+  (cytosol)

30. HMR_1526, EC 1.3.1.72
   desmosterol + H+ + NADPH <-> cholesterol + NADP+  (cytosol)